Path2Models BMID000000141279: Riboflavin metabolism
Organism: Melissococcus plutonius (strain DAT561)
3 reactions and 1 gene.
The model assigns no subsystems; reactions are grouped by the KEGG pathway of their KEGG reaction, so a group may be only a fragment of its pathway. Arrows are two-way because the pipeline did not curate directions.

- H(+) + ATP + flavin mononucleotide <=> diphosphate(3-) + FAD in the intracellular. ATP:FMN adenylyltransferase (EC 2.7.7.2), encoded by MPD5_0674.
- H(+) + flavin mononucleotide + ADP <=> riboflavin + ATP in the intracellular. ATP:riboflavin 5'-phosphotransferase (EC 2.7.1.26), encoded by MPD5_0674.
- H(+) + CDP + flavin mononucleotide <=> riboflavin + CTP(3-) in the intracellular. CTP:riboflavin 5'-phosphotransferase (EC 2.7.1.161), encoded by MPD5_0674.